# Base excision repair - Klebsiella sp. M5al
KEGG pathway klm03410
Organism: Klebsiella sp. M5al (Prokaryotes > Bacteria > Enterobacteria > Klebsiella)
Genes are placed on KEGG's reference pathway by orthology. The organism may not use every step.
Only part of this genome's gene assignments is listed here.
Class: Genetic Information Processing > Replication and repair

Base excision repair (BER) is the predominant DNA damage repair pathway for the processing of small base lesions, derived from oxidation and alkylation damages. BER is normally defined as DNA repair initiated by lesion-specific DNA glycosylases and completed by either of the two sub-pathways: short-patch BER where only one nucleotide is replaced and long-patch BER where 2-13 nucleotides are replaced. Each sub-pathway of BER relies on the formation of protein complexes that assemble at the site of the DNA lesion and facilitate repair in a coordinated fashion. This process of complex formation appears to provide an increase in specificity and efficiency to the BER pathway, thereby facilitating the maintenance of genome integrity by preventing the accumulation of highly toxic repair intermediates.

Genes:
  BWI76_11665: exodeoxyribonuclease III [K01142; EC 3.1.11.2]
  BWI76_19700: deoxyribonuclease IV [K01151; EC 3.1.21.2]
  BWI76_26920: DNA-3-methyladenine glycosylase I [K01246; EC 3.2.2.20]
  BWI76_19130: 3-methyladenine DNA glycosylase 2 [K01247; EC 3.2.2.21]
  ligA (BWI76_20625): DNA ligase (NAD(+)) LigA [K01972; EC 6.5.1.2]
  BWI76_27410: DNA ligase B [K01972; EC 6.5.1.2]
  BWI76_00355: DNA polymerase I [K02335; EC 2.7.7.7]
  BWI76_24155: A/G-specific adenine glycosylase [K03575; EC 3.2.2.31]
  BWI76_21380: uracil-DNA glycosylase [K03648; EC 3.2.2.27]
  BWI76_24565: mismatch-specific DNA-glycosylase [K03649; EC 3.2.2.28]
  BWI76_08380: endonuclease VIII [K05522; EC 3.2.2.-, 4.2.99.18]
  BWI76_27330: DNA-formamidopyrimidine glycosylase [K10563; EC 3.2.2.23, 4.2.99.18]
  BWI76_16385: endonuclease III [K10773; EC 3.2.2.-, 4.2.99.18]
